pairedModel_3B05_Kbase.sbml_AS40_Kbase (ashi198/FBA_analysis): Transport, intercellular
Organism: an organism or community that the file does not name
196 reactions.
The model file names no subsystems; reactions are grouped by the subsystem or pathway that their identifiers have in BiGG, VMH, KEGG or MetaCyc, so a group may be only a fragment of its pathway.

1. 3B05_Kbase.sbml_IEX_cpd00067[u]tr
   H plus [extracellular space] ⇌ H+ [compartment u]

2. 3B05_Kbase.sbml_IEX_cpd00106[u]tr
   Fumarate [extracellular space] ⇌ Fumarate [compartment u]

3. AS40_Kbase.sbml_IEX_cpd00106[u]tr
   Fumarate [extracellular space] ⇌ Fumarate [compartment u]

4. 3B05_Kbase.sbml_IEX_cpd00064[u]tr
   Ornithine [extracellular space] ⇌ Ornithine [compartment u]

5. 3B05_Kbase.sbml_IEX_cpd00036[u]tr
   Succinate [extracellular space] ⇌ Succinate [compartment u]

6. AS40_Kbase.sbml_IEX_cpd00036[u]tr
   Succinate [extracellular space] ⇌ Succinate [compartment u]

7. 3B05_Kbase.sbml_IEX_cpd04097[u]tr
   Pb [extracellular space] ⇌ Pb [compartment u]

8. AS40_Kbase.sbml_IEX_cpd04097[u]tr
   Pb [extracellular space] ⇌ Pb [compartment u]

9. 3B05_Kbase.sbml_IEX_cpd00154[u]tr
   Xylose [extracellular space] ⇌ Xylose [compartment u]

10. AS40_Kbase.sbml_IEX_cpd00154[u]tr
   Xylose [extracellular space] ⇌ Xylose [compartment u]

11. 3B05_Kbase.sbml_IEX_cpd00012[u]tr
   PPi [extracellular space] ⇌ PPi [compartment u]

12. 3B05_Kbase.sbml_IEX_cpd01030[u]tr
   Salicin [extracellular space] ⇌ Salicin [compartment u]

13. 3B05_Kbase.sbml_IEX_cpd00129[u]tr
   L Proline [extracellular space] ⇌ L-Proline [compartment u]

14. AS40_Kbase.sbml_IEX_cpd00129[u]tr
   L Proline [extracellular space] ⇌ L-Proline [compartment u]

15. 3B05_Kbase.sbml_IEX_cpd00971[u]tr
   Na plus [extracellular space] ⇌ Na+ [compartment u]

16. 3B05_Kbase.sbml_IEX_cpd01012[u]tr
   Cd2 plus [extracellular space] ⇌ Cd2+ [compartment u]

17. AS40_Kbase.sbml_IEX_cpd01012[u]tr
   Cd2 plus [extracellular space] ⇌ Cd2+ [compartment u]

18. 3B05_Kbase.sbml_IEX_cpd00635[u]tr
   Cbl [extracellular space] ⇌ Cbl [compartment u]

19. AS40_Kbase.sbml_IEX_cpd00635[u]tr
   Cbl [extracellular space] ⇌ Cbl [compartment u]

20. 3B05_Kbase.sbml_IEX_cpd00246[u]tr
   Inosine [extracellular space] ⇌ Inosine [compartment u]

21. AS40_Kbase.sbml_IEX_cpd00246[u]tr
   Inosine [extracellular space] ⇌ Inosine [compartment u]

22. 3B05_Kbase.sbml_IEX_cpd00276[u]tr
   GLUM [extracellular space] ⇌ GLUM [compartment u]

23. 3B05_Kbase.sbml_IEX_cpd00082[u]tr
   D Fructose [extracellular space] ⇌ D-Fructose [compartment u]

24. 3B05_Kbase.sbml_IEX_cpd00001[u]tr
   H2O [extracellular space] ⇌ H2O [compartment u]

25. 3B05_Kbase.sbml_IEX_cpd00023[u]tr
   L Glutamate [extracellular space] ⇌ L-Glutamate [compartment u]

26. AS40_Kbase.sbml_IEX_cpd00023[u]tr
   L Glutamate [extracellular space] ⇌ L-Glutamate [compartment u]

27. 3B05_Kbase.sbml_IEX_cpd15560[u]tr
   Ubiquinone 8 [extracellular space] ⇌ Ubiquinone-8 [compartment u]

28. 3B05_Kbase.sbml_IEX_cpd15561[u]tr
   Ubiquinol 8 [extracellular space] ⇌ Ubiquinol-8 [compartment u]

29. 3B05_Kbase.sbml_IEX_cpd00073[u]tr
   Urea [extracellular space] ⇌ Urea [compartment u]

30. 3B05_Kbase.sbml_IEX_cpd00367[u]tr
   Cytidine [extracellular space] ⇌ Cytidine [compartment u]

31. AS40_Kbase.sbml_IEX_cpd00367[u]tr
   Cytidine [extracellular space] ⇌ Cytidine [compartment u]

32. 3B05_Kbase.sbml_IEX_cpd00063[u]tr
   Ca2 plus [extracellular space] ⇌ Ca2+ [compartment u]

33. AS40_Kbase.sbml_IEX_cpd00063[u]tr
   Ca2 plus [extracellular space] ⇌ Ca2+ [compartment u]

34. 3B05_Kbase.sbml_IEX_cpd00058[u]tr
   Cu2 plus [extracellular space] ⇌ Cu2+ [compartment u]

35. AS40_Kbase.sbml_IEX_cpd00058[u]tr
   Cu2 plus [extracellular space] ⇌ Cu2+ [compartment u]

36. 3B05_Kbase.sbml_IEX_cpd00107[u]tr
   L Leucine [extracellular space] ⇌ L-Leucine [compartment u]

37. AS40_Kbase.sbml_IEX_cpd00107[u]tr
   L Leucine [extracellular space] ⇌ L-Leucine [compartment u]

38. 3B05_Kbase.sbml_IEX_cpd00184[u]tr
   Thymidine [extracellular space] ⇌ Thymidine [compartment u]

39. AS40_Kbase.sbml_IEX_cpd00184[u]tr
   Thymidine [extracellular space] ⇌ Thymidine [compartment u]

40. 3B05_Kbase.sbml_IEX_cpd00314[u]tr
   D Mannitol [extracellular space] ⇌ D-Mannitol [compartment u]

41. 3B05_Kbase.sbml_IEX_cpd01017[u]tr
   Cys Gly [extracellular space] ⇌ Cys-Gly [compartment u]

42. AS40_Kbase.sbml_IEX_cpd01017[u]tr
   Cys Gly [extracellular space] ⇌ Cys-Gly [compartment u]

43. 3B05_Kbase.sbml_IEX_cpd00797[u]tr
   R 3 Hydroxybutanoate [extracellular space] ⇌ (R)-3-Hydroxybutanoate [compartment u]

44. 3B05_Kbase.sbml_IEX_cpd00013[u]tr
   NH3 [extracellular space] ⇌ NH3 [compartment u]

45. 3B05_Kbase.sbml_IEX_cpd00051[u]tr
   L Arginine [extracellular space] ⇌ L-Arginine [compartment u]

46. AS40_Kbase.sbml_IEX_cpd00051[u]tr
   L Arginine [extracellular space] ⇌ L-Arginine [compartment u]

47. 3B05_Kbase.sbml_IEX_cpd00244[u]tr
   Ni2 plus [extracellular space] ⇌ Ni2+ [compartment u]

48. AS40_Kbase.sbml_IEX_cpd00244[u]tr
   Ni2 plus [extracellular space] ⇌ Ni2+ [compartment u]

49. 3B05_Kbase.sbml_IEX_cpd00308[u]tr
   Malonate [extracellular space] ⇌ Malonate [compartment u]

50. 3B05_Kbase.sbml_IEX_cpd00179[u]tr
   Maltose [extracellular space] ⇌ Maltose [compartment u]

51. 3B05_Kbase.sbml_IEX_cpd00205[u]tr
   K plus [extracellular space] ⇌ K+ [compartment u]

52. 3B05_Kbase.sbml_IEX_cpd00009[u]tr
   Phosphate [extracellular space] ⇌ Phosphate [compartment u]

53. 3B05_Kbase.sbml_IEX_cpd00438[u]tr
   Deoxyadenosine [extracellular space] ⇌ Deoxyadenosine [compartment u]

54. AS40_Kbase.sbml_IEX_cpd00438[u]tr
   Deoxyadenosine [extracellular space] ⇌ Deoxyadenosine [compartment u]

55. 3B05_Kbase.sbml_IEX_cpd00034[u]tr
   Zn2 plus [extracellular space] ⇌ Zn2+ [compartment u]

56. AS40_Kbase.sbml_IEX_cpd00034[u]tr
   Zn2 plus [extracellular space] ⇌ Zn2+ [compartment u]

57. 3B05_Kbase.sbml_IEX_cpd00249[u]tr
   Uridine [extracellular space] ⇌ Uridine [compartment u]

58. AS40_Kbase.sbml_IEX_cpd00249[u]tr
   Uridine [extracellular space] ⇌ Uridine [compartment u]

59. 3B05_Kbase.sbml_IEX_cpd00119[u]tr
   L Histidine [extracellular space] ⇌ L-Histidine [compartment u]

60. AS40_Kbase.sbml_IEX_cpd00119[u]tr
   L Histidine [extracellular space] ⇌ L-Histidine [compartment u]

61. 3B05_Kbase.sbml_IEX_cpd00076[u]tr
   Sucrose [extracellular space] ⇌ Sucrose [compartment u]

62. 3B05_Kbase.sbml_IEX_cpd01171[u]tr
   Dulcose [extracellular space] ⇌ Dulcose [compartment u]

63. 3B05_Kbase.sbml_IEX_cpd00210[u]tr
   Taurine [extracellular space] ⇌ Taurine [compartment u]

64. 3B05_Kbase.sbml_IEX_cpd00264[u]tr
   Spermidine [extracellular space] ⇌ Spermidine [compartment u]

65. AS40_Kbase.sbml_IEX_cpd00264[u]tr
   Spermidine [extracellular space] ⇌ Spermidine [compartment u]

66. 3B05_Kbase.sbml_IEX_cpd00644[u]tr
   PAN [extracellular space] ⇌ PAN [compartment u]

67. AS40_Kbase.sbml_IEX_cpd00644[u]tr
   PAN [extracellular space] ⇌ PAN [compartment u]

68. 3B05_Kbase.sbml_IEX_cpd00041[u]tr
   L Aspartate [extracellular space] ⇌ L-Aspartate [compartment u]

69. AS40_Kbase.sbml_IEX_cpd00041[u]tr
   L Aspartate [extracellular space] ⇌ L-Aspartate [compartment u]

70. 3B05_Kbase.sbml_IEX_cpd00122[u]tr
   N Acetyl D glucosamine [extracellular space] ⇌ N-Acetyl-D-glucosamine [compartment u]

71. 3B05_Kbase.sbml_IEX_cpd00039[u]tr
   L Lysine [extracellular space] ⇌ L-Lysine [compartment u]

72. AS40_Kbase.sbml_IEX_cpd00039[u]tr
   L Lysine [extracellular space] ⇌ L-Lysine [compartment u]

73. 3B05_Kbase.sbml_IEX_cpd03696[u]tr
   Ursin [extracellular space] ⇌ Ursin [compartment u]

74. 3B05_Kbase.sbml_IEX_cpd00118[u]tr
   Putrescine [extracellular space] ⇌ Putrescine [compartment u]

75. AS40_Kbase.sbml_IEX_cpd00118[u]tr
   Putrescine [extracellular space] ⇌ Putrescine [compartment u]

76. 3B05_Kbase.sbml_IEX_cpd00309[u]tr
   XAN [extracellular space] ⇌ XAN [compartment u]

77. 3B05_Kbase.sbml_IEX_cpd01262[u]tr
   Amylotriose [extracellular space] ⇌ Amylotriose [compartment u]

78. 3B05_Kbase.sbml_IEX_cpd00588[u]tr
   Sorbitol [extracellular space] ⇌ Sorbitol [compartment u]

79. 3B05_Kbase.sbml_IEX_cpd00028[u]tr
   Heme [extracellular space] ⇌ Heme [compartment u]

80. AS40_Kbase.sbml_IEX_cpd00028[u]tr
   Heme [extracellular space] ⇌ Heme [compartment u]

81. 3B05_Kbase.sbml_IEX_cpd00307[u]tr
   Cytosine [extracellular space] ⇌ Cytosine [compartment u]

82. 3B05_Kbase.sbml_IEX_cpd00254[u]tr
   Mg [extracellular space] ⇌ Mg [compartment u]

83. AS40_Kbase.sbml_IEX_cpd00254[u]tr
   Mg [extracellular space] ⇌ Mg [compartment u]

84. 3B05_Kbase.sbml_IEX_cpd00130[u]tr
   L Malate [extracellular space] ⇌ L-Malate [compartment u]

85. 3B05_Kbase.sbml_IEX_cpd00138[u]tr
   D Mannose [extracellular space] ⇌ D-Mannose [compartment u]

86. 3B05_Kbase.sbml_IEX_cpd00142[u]tr
   Acetoacetate [extracellular space] ⇌ Acetoacetate [compartment u]

87. 3B05_Kbase.sbml_IEX_cpd00211[u]tr
   Butyrate [extracellular space] ⇌ Butyrate [compartment u]

88. 3B05_Kbase.sbml_IEX_cpd01048[u]tr
   Arsenate [extracellular space] ⇌ Arsenate [compartment u]

89. 3B05_Kbase.sbml_IEX_cpd00540[u]tr
   BET [extracellular space] ⇌ BET [compartment u]

90. AS40_Kbase.sbml_IEX_cpd00540[u]tr
   BET [extracellular space] ⇌ BET [compartment u]

91. 3B05_Kbase.sbml_IEX_cpd00048[u]tr
   Sulfate [extracellular space] ⇌ Sulfate [compartment u]

92. AS40_Kbase.sbml_IEX_cpd00048[u]tr
   Sulfate [extracellular space] ⇌ Sulfate [compartment u]

93. 3B05_Kbase.sbml_IEX_cpd10516[u]tr
   fe3 [extracellular space] ⇌ fe3 [compartment u]

94. AS40_Kbase.sbml_IEX_cpd10516[u]tr
   fe3 [extracellular space] ⇌ fe3 [compartment u]

95. 3B05_Kbase.sbml_IEX_cpd00149[u]tr
   Co2 plus [extracellular space] ⇌ Co2+ [compartment u]

96. AS40_Kbase.sbml_IEX_cpd00149[u]tr
   Co2 plus [extracellular space] ⇌ Co2+ [compartment u]

97. 3B05_Kbase.sbml_IEX_cpd00311[u]tr
   Guanosine [extracellular space] ⇌ Guanosine [compartment u]

98. 3B05_Kbase.sbml_IEX_cpd00099[u]tr
   Cl [extracellular space] ⇌ Cl- [compartment u]

99. AS40_Kbase.sbml_IEX_cpd00099[u]tr
   Cl [extracellular space] ⇌ Cl- [compartment u]

100. 3B05_Kbase.sbml_IEX_cpd00024[u]tr
   2 Oxoglutarate [extracellular space] ⇌ 2-Oxoglutarate [compartment u]

101. 3B05_Kbase.sbml_IEX_cpd00531[u]tr
   Hg2 plus [extracellular space] ⇌ Hg2+ [compartment u]

102. AS40_Kbase.sbml_IEX_cpd00531[u]tr
   Hg2 plus [extracellular space] ⇌ Hg2+ [compartment u]

103. 3B05_Kbase.sbml_IEX_cpd00162[u]tr
   Aminoethanol [extracellular space] ⇌ Aminoethanol [compartment u]

104. 3B05_Kbase.sbml_IEX_cpd00027[u]tr
   D Glucose [extracellular space] ⇌ D-Glucose [compartment u]

105. AS40_Kbase.sbml_IEX_cpd00027[u]tr
   D Glucose [extracellular space] ⇌ D-Glucose [compartment u]

106. 3B05_Kbase.sbml_IEX_cpd00794[u]tr
   TRHL [extracellular space] ⇌ TRHL [compartment u]

107. 3B05_Kbase.sbml_IEX_cpd01329[u]tr
   Maltohexaose [extracellular space] ⇌ Maltohexaose [compartment u]

108. 3B05_Kbase.sbml_IEX_cpd00322[u]tr
   L Isoleucine [extracellular space] ⇌ L-Isoleucine [compartment u]

109. AS40_Kbase.sbml_IEX_cpd00322[u]tr
   L Isoleucine [extracellular space] ⇌ L-Isoleucine [compartment u]

110. 3B05_Kbase.sbml_IEX_cpd00007[u]tr
   O2 [extracellular space] ⇌ O2 [compartment u]

111. 3B05_Kbase.sbml_IEX_cpd03424[u]tr
   Vitamin B12 [extracellular space] ⇌ Vitamin B12 [compartment u]

112. AS40_Kbase.sbml_IEX_cpd03424[u]tr
   Vitamin B12 [extracellular space] ⇌ Vitamin B12 [compartment u]

113. 3B05_Kbase.sbml_IEX_cpd00098[u]tr
   Choline [extracellular space] ⇌ Choline [compartment u]

114. 3B05_Kbase.sbml_IEX_cpd00092[u]tr
   Uracil [extracellular space] ⇌ Uracil [compartment u]

115. 3B05_Kbase.sbml_IEX_cpd04098[u]tr
   Arsenite [extracellular space] ⇌ Arsenite [compartment u]

116. 3B05_Kbase.sbml_IEX_cpd00053[u]tr
   L Glutamine [extracellular space] ⇌ L-Glutamine [compartment u]

117. AS40_Kbase.sbml_IEX_cpd00053[u]tr
   L Glutamine [extracellular space] ⇌ L-Glutamine [compartment u]

118. 3B05_Kbase.sbml_IEX_cpd00156[u]tr
   L Valine [extracellular space] ⇌ L-Valine [compartment u]

119. AS40_Kbase.sbml_IEX_cpd00156[u]tr
   L Valine [extracellular space] ⇌ L-Valine [compartment u]

120. 3B05_Kbase.sbml_IEX_cpd00116[u]tr
   Methanol [extracellular space] ⇌ Methanol [compartment u]

121. AS40_Kbase.sbml_IEX_cpd00116[u]tr
   Methanol [extracellular space] ⇌ Methanol [compartment u]

122. 3B05_Kbase.sbml_IEX_cpd00305[u]tr
   Thiamin [extracellular space] ⇌ Thiamin [compartment u]

123. AS40_Kbase.sbml_IEX_cpd00305[u]tr
   Thiamin [extracellular space] ⇌ Thiamin [compartment u]

124. 3B05_Kbase.sbml_IEX_cpd00011[u]tr
   CO2 [extracellular space] ⇌ CO2 [compartment u]

125. 3B05_Kbase.sbml_IEX_cpd00128[u]tr
   Adenine [extracellular space] ⇌ Adenine [compartment u]

126. 3B05_Kbase.sbml_IEX_cpd15574[u]tr
   tungstate [extracellular space] ⇌ tungstate [compartment u]

127. 3B05_Kbase.sbml_IEX_cpd00100[u]tr
   Glycerol [extracellular space] ⇌ Glycerol [compartment u]

128. 3B05_Kbase.sbml_IEX_cpd00166[u]tr
   Calomide [extracellular space] ⇌ Calomide [compartment u]

129. AS40_Kbase.sbml_IEX_cpd00166[u]tr
   Calomide [extracellular space] ⇌ Calomide [compartment u]

130. 3B05_Kbase.sbml_IEX_cpd00731[u]tr
   Ala [extracellular space] ⇌ Ala-Ala [compartment u]

131. AS40_Kbase.sbml_IEX_cpd00731[u]tr
   Ala [extracellular space] ⇌ Ala-Ala [compartment u]

132. 3B05_Kbase.sbml_IEX_cpd27384[u]tr
   Li plus [extracellular space] ⇌ LITHIUM ION [compartment u]

133. 3B05_Kbase.sbml_IEX_cpd03453[u]tr
   Enterobactin [extracellular space] ⇌ Enterobactin [compartment u]

134. AS40_Kbase.sbml_IEX_cpd03453[u]tr
   Enterobactin [extracellular space] ⇌ Enterobactin [compartment u]

135. 3B05_Kbase.sbml_IEX_cpd03726[u]tr
   Fe enterochlin [extracellular space] ⇌ Fe-enterochlin [compartment u]

136. AS40_Kbase.sbml_IEX_cpd03726[u]tr
   Fe enterochlin [extracellular space] ⇌ Fe-enterochlin [compartment u]

137. 3B05_Kbase.sbml_IEX_cpd00033[u]tr
   Glycine [extracellular space] ⇌ Glycine [compartment u]

138. AS40_Kbase.sbml_IEX_cpd00033[u]tr
   Glycine [extracellular space] ⇌ Glycine [compartment u]

139. 3B05_Kbase.sbml_IEX_cpd00104[u]tr
   BIOT [extracellular space] ⇌ BIOT [compartment u]

140. AS40_Kbase.sbml_IEX_cpd00104[u]tr
   BIOT [extracellular space] ⇌ BIOT [compartment u]

141. 3B05_Kbase.sbml_IEX_cpd00393[u]tr
   Folate [extracellular space] ⇌ Folate [compartment u]

142. AS40_Kbase.sbml_IEX_cpd00393[u]tr
   Folate [extracellular space] ⇌ Folate [compartment u]

143. 3B05_Kbase.sbml_IEX_cpd00017[u]tr
   S Adenosyl L methionine [extracellular space] ⇌ S-Adenosyl-L-methionine [compartment u]

144. AS40_Kbase.sbml_IEX_cpd00017[u]tr
   S Adenosyl L methionine [extracellular space] ⇌ S-Adenosyl-L-methionine [compartment u]

145. 3B05_Kbase.sbml_IEX_cpd00218[u]tr
   Niacin [extracellular space] ⇌ Niacin [compartment u]

146. AS40_Kbase.sbml_IEX_cpd00218[u]tr
   Niacin [extracellular space] ⇌ Niacin [compartment u]

147. 3B05_Kbase.sbml_IEX_cpd00060[u]tr
   L Methionine [extracellular space] ⇌ L-Methionine [compartment u]

148. AS40_Kbase.sbml_IEX_cpd00060[u]tr
   L Methionine [extracellular space] ⇌ L-Methionine [compartment u]

149. 3B05_Kbase.sbml_IEX_cpd00035[u]tr
   L Alanine [extracellular space] ⇌ L-Alanine [compartment u]

150. AS40_Kbase.sbml_IEX_cpd00035[u]tr
   L Alanine [extracellular space] ⇌ L-Alanine [compartment u]

151. 3B05_Kbase.sbml_IEX_cpd00220[u]tr
   Riboflavin [extracellular space] ⇌ Riboflavin [compartment u]

152. AS40_Kbase.sbml_IEX_cpd00220[u]tr
   Riboflavin [extracellular space] ⇌ Riboflavin [compartment u]

153. 3B05_Kbase.sbml_IEX_cpd00054[u]tr
   L Serine [extracellular space] ⇌ L-Serine [compartment u]

154. AS40_Kbase.sbml_IEX_cpd00054[u]tr
   L Serine [extracellular space] ⇌ L-Serine [compartment u]

155. 3B05_Kbase.sbml_IEX_cpd00161[u]tr
   L Threonine [extracellular space] ⇌ L-Threonine [compartment u]

156. AS40_Kbase.sbml_IEX_cpd00161[u]tr
   L Threonine [extracellular space] ⇌ L-Threonine [compartment u]

157. 3B05_Kbase.sbml_IEX_cpd00084[u]tr
   L Cysteine [extracellular space] ⇌ L-Cysteine [compartment u]

158. AS40_Kbase.sbml_IEX_cpd00084[u]tr
   L Cysteine [extracellular space] ⇌ L-Cysteine [compartment u]

159. 3B05_Kbase.sbml_IEX_cpd00069[u]tr
   L Tyrosine [extracellular space] ⇌ L-Tyrosine [compartment u]

160. AS40_Kbase.sbml_IEX_cpd00069[u]tr
   L Tyrosine [extracellular space] ⇌ L-Tyrosine [compartment u]

161. 3B05_Kbase.sbml_IEX_cpd00215[u]tr
   Pyridoxal [extracellular space] ⇌ Pyridoxal [compartment u]

162. AS40_Kbase.sbml_IEX_cpd00215[u]tr
   Pyridoxal [extracellular space] ⇌ Pyridoxal [compartment u]

163. 3B05_Kbase.sbml_IEX_cpd00065[u]tr
   L Tryptophan [extracellular space] ⇌ L-Tryptophan [compartment u]

164. AS40_Kbase.sbml_IEX_cpd00065[u]tr
   L Tryptophan [extracellular space] ⇌ L-Tryptophan [compartment u]

165. 3B05_Kbase.sbml_IEX_cpd00132[u]tr
   L Asparagine [extracellular space] ⇌ L-Asparagine [compartment u]

166. AS40_Kbase.sbml_IEX_cpd00132[u]tr
   L Asparagine [extracellular space] ⇌ L-Asparagine [compartment u]

167. 3B05_Kbase.sbml_IEX_cpd00066[u]tr
   L Phenylalanine [extracellular space] ⇌ L-Phenylalanine [compartment u]

168. AS40_Kbase.sbml_IEX_cpd00066[u]tr
   L Phenylalanine [extracellular space] ⇌ L-Phenylalanine [compartment u]

169. 3B05_Kbase.sbml_IEX_cpd00159[u]tr
   L Lactate [extracellular space] ⇌ L-Lactate [compartment u]

170. 3B05_Kbase.sbml_IEX_cpd15311[u]tr
   1 2 Diacyl sn glycerol dioctadecanoyl [extracellular space] ⇌ 1,2-Diacyl-sn-glycerol dioctadecanoyl [compartment u]

171. AS40_Kbase.sbml_IEX_cpd15311[u]tr
   1 2 Diacyl sn glycerol dioctadecanoyl [extracellular space] ⇌ 1,2-Diacyl-sn-glycerol dioctadecanoyl [compartment u]

172. 3B05_Kbase.sbml_IEX_cpd00030[u]tr
   Mn2 plus [extracellular space] ⇌ Mn2+ [compartment u]

173. AS40_Kbase.sbml_IEX_cpd00030[u]tr
   Mn2 plus [extracellular space] ⇌ Mn2+ [compartment u]

174. AS40_Kbase.sbml_IEX_cpd00067[u]tr
   H plus [extracellular space] ⇌ H+ [compartment u]

175. AS40_Kbase.sbml_IEX_cpd00182[u]tr
   Adenosine [extracellular space] ⇌ Adenosine [compartment u]

176. AS40_Kbase.sbml_IEX_cpd00075[u]tr
   Nitrite [extracellular space] ⇌ Nitrite [compartment u]

177. AS40_Kbase.sbml_IEX_cpd11597[u]tr
   ARSENOBETAINE [extracellular space] ⇌ ARSENOBETAINE [compartment u]

178. AS40_Kbase.sbml_IEX_cpd00412[u]tr
   Deoxyuridine [extracellular space] ⇌ Deoxyuridine [compartment u]

179. AS40_Kbase.sbml_IEX_cpd00012[u]tr
   PPi [extracellular space] ⇌ PPi [compartment u]

180. AS40_Kbase.sbml_IEX_cpd00001[u]tr
   H2O [extracellular space] ⇌ H2O [compartment u]

181. AS40_Kbase.sbml_IEX_cpd00971[u]tr
   Na plus [extracellular space] ⇌ Na+ [compartment u]

182. AS40_Kbase.sbml_IEX_cpd00013[u]tr
   NH3 [extracellular space] ⇌ NH3 [compartment u]

183. AS40_Kbase.sbml_IEX_cpd00205[u]tr
   K plus [extracellular space] ⇌ K+ [compartment u]

184. AS40_Kbase.sbml_IEX_cpd00355[u]tr
   Nicotinamide ribonucleotide [extracellular space] ⇌ Nicotinamide ribonucleotide [compartment u]

185. AS40_Kbase.sbml_IEX_cpd00009[u]tr
   Phosphate [extracellular space] ⇌ Phosphate [compartment u]

186. AS40_Kbase.sbml_IEX_cpd00654[u]tr
   Deoxycytidine [extracellular space] ⇌ Deoxycytidine [compartment u]

187. AS40_Kbase.sbml_IEX_cpd00277[u]tr
   Deoxyguanosine [extracellular space] ⇌ Deoxyguanosine [compartment u]

188. AS40_Kbase.sbml_IEX_cpd03279[u]tr
   Deoxyinosine [extracellular space] ⇌ Deoxyinosine [compartment u]

189. AS40_Kbase.sbml_IEX_cpd00117[u]tr
   D Alanine [extracellular space] ⇌ D-Alanine [compartment u]

190. AS40_Kbase.sbml_IEX_cpd00653[u]tr
   D Galactonate [extracellular space] ⇌ D-Galactonate [compartment u]

191. AS40_Kbase.sbml_IEX_cpd10515[u]tr
   Fe2 plus [extracellular space] ⇌ Fe2+ [compartment u]

192. AS40_Kbase.sbml_IEX_cpd00209[u]tr
   Nitrate [extracellular space] ⇌ Nitrate [compartment u]

193. AS40_Kbase.sbml_IEX_cpd00751[u]tr
   L Fucose [extracellular space] ⇌ L-Fucose [compartment u]

194. AS40_Kbase.sbml_IEX_cpd00007[u]tr
   O2 [extracellular space] ⇌ O2 [compartment u]

195. AS40_Kbase.sbml_IEX_cpd00011[u]tr
   CO2 [extracellular space] ⇌ CO2 [compartment u]

196. AS40_Kbase.sbml_IEX_cpd00029[u]tr
   Acetate [extracellular space] ⇌ Acetate [compartment u]